AGORA2 Lactobacillus iners AB 1: Purine catabolism
Organism: Lactobacillus iners AB 1
7 reactions and 12 genes.
Reactions are grouped by the subsystem they have in other AGORA2 strains.

- 5-Hydroxyisourate + H2O <-> 5-Hydroxy-2-oxo-4-ureido-2,5-dihydro-1H-imidazole-5-carboxylate + H+ in the cytoplasm. 5-Hydroxyisourate amidohydrolase, encoded by LINAB1_RS0103000 or WP_006728878.1.
- Adenosine + H2O -> Adenine + D-ribose in the cytoplasm. adenosine hydrolase (EC 3.2.2.8), encoded by LINAB1_RS0105160 or LINAB1_RS0104200 or LINAB1_RS0102885. MetaNetX MNXR68287.
- N-Formimidoylglycine <-> 4-Imidazolone + H2O + H+ in the cytoplasm. N-Formiminoglycine hydroxylase, encoded by LINAB1_RS0105040.
- Guanine + H2O + H+ -> Ammonium + Xanthine in the cytoplasm. Guanine Deaminase (EC 3.5.4.3), encoded by LINAB1_RS0101965 or guaD [WP_006731384.1]. Rhea 14668; KEGG R01676; MetaNetX MNXR100464.
- H2O + Xanthine <-> 5-Ureido-4-imidazole carboxylate + H+ in the cytoplasm. Xanthine hydrolysis, encoded by LINAB1_RS0105040.
- 5-Phospho-alpha-D-ribose 1-diphosphate + Xanthine -> Diphosphate + Xanthosine 5-phosphate in the cytoplasm. xanthine phosphoribosyltransferase (EC 2.4.2.22, 2.4.2.8), encoded by LINAB1_RS0104245 or LINAB1_RS0101170 or WP_006729470.1. KEGG R02142; MetaNetX MNXR105243.
- phosphate + Urate-3-ribonucleoside <-> alpha-D-Ribose 1-phosphate + Urate in the cytoplasm. Urate-3-ribonucleoside:orthophosphate D-ribosyltransferase, encoded by LINAB1_RS0101765.

Genes: LINAB1_RS0103000, WP_006728878.1, LINAB1_RS0105160, LINAB1_RS0104200, LINAB1_RS0102885, LINAB1_RS0105040, LINAB1_RS0101965, guaD, LINAB1_RS0101765, LINAB1_RS0104245, LINAB1_RS0101170, WP_006729470.1